Transport in Saccharomyces cerevisiae S288C (part 29 of 43)
Subsystem of modelSCE_Hemoglobin (edkerk/pcSecYeastSpecies), a genome-scale metabolic model of Saccharomyces cerevisiae S288C. It holds 9744 reactions and 290 genes.
The model file names no subsystems; reactions are grouped by the subsystem or pathway that their identifiers have in BiGG, VMH, KEGG or MetaCyc, so a group may be only a fragment of its pathway.

- H2O [cytoplasm] + GTP [cytoplasm] + YLR300W_M8_COP_coated [cytoplasm] → H+ [cytoplasm] + phosphate [cytoplasm] + GDP [cytoplasm] + YLR300W_M8 [Golgi]. YLR300W_M8_COPII_common_ERGLA_Ypt1p_Uso1p_bug1p_Bet3p_Bet5p_Trs20p_Trs23p_Trs31p_Trs33p COPII fusion, no gene assigned.
- H2O [cytoplasm] + GTP [cytoplasm] + YLR300W_M8_GNG_G4_mature [Golgi] → H+ [cytoplasm] + phosphate [cytoplasm] + GDP [cytoplasm] + YLR300W_M8_GNG_G4_mature [cell envelope]. YLR300W M8 GNG G4 mature HDSVI Arf1p Pep12p Swa2p Chc1p Clc1p Apl4p Apl2p Apm1p Aps1p, no gene assigned.
- H2O [cytoplasm] + GTP [cytoplasm] + YLR300W_M8_GNG_G4_mature [cell envelope] → H+ [cytoplasm] + phosphate [cytoplasm] + GDP [cytoplasm] + YLR300W_folding [extracellular]. YLR300W M8 GNG G4 mature HDSVII Vps1p Chc1p Clc1p, no gene assigned.
- YLR300W_folding [extracellular] → r_0370_3_complex [cytoplasm]. r_0370_3_complex_formation, no gene assigned.
- 48 H2O [cytoplasm] + 48 ATP [cytoplasm] + YLR305C_translocate_3 [cytoplasm] → 48 H+ [cytoplasm] + 48 phosphate [cytoplasm] + 48 ADP [cytoplasm] + YLR305C [endoplasmic reticulum]. YLR305C_Post_translation_PSTA_sec_BIP_NEFS_complex, no gene assigned.
- 8 Ubiquitin_for_Transfer [cytoplasm] + YLR305C_misf_G5 [endoplasmic reticulum] → 8 Ubiquitin [cytoplasm] + YLR305C_misf_G6 [cytoplasm]. YLR305C_Survaliancecplx formation of misfoled protein_Yos9p_Hrd1p_Hrd3p, no gene assigned.
- YLR305C_COP_coated [endoplasmic reticulum] → YLR305C_COP_coated [cytoplasm]. YLR305C_COPII_common_ERGLA_Sec12p_Sar1p_Sec23p_Sec24p_Erv29p COPII formation, no gene assigned.
- H2O [cytoplasm] + GTP [cytoplasm] + YLR305C_COP_coated [cytoplasm] → H+ [cytoplasm] + phosphate [cytoplasm] + GDP [cytoplasm] + YLR305C [Golgi]. YLR305C_COPII_common_ERGLA_Ypt1p_Uso1p_bug1p_Bet3p_Bet5p_Trs20p_Trs23p_Trs31p_Trs33p COPII fusion, no gene assigned.
- H2O [cytoplasm] + GTP [cytoplasm] + YLR305C_mature [Golgi] → H+ [cytoplasm] + phosphate [cytoplasm] + GDP [cytoplasm] + YLR305C_folding [cell envelope]. YLR305C mature LDSV Arf1p Sec3p Sec5p Sec6p Sec8p Sec10p Sec15p Exo70p Exo84p Sec4p Chc1p Clc1p, no gene assigned.
- YLR305C_folding [cell envelope] → r_2820_2_complex [cytoplasm]. r_2820_2_complex_formation, no gene assigned.
- YLR305C_folding [cell envelope] → r_2821_2_complex [cytoplasm]. r_2821_2_complex_formation, no gene assigned.
- YLR305C_folding [cell envelope] → r_2822_2_complex [cytoplasm]. r_2822_2_complex_formation, no gene assigned.
- YLR305C_folding [cell envelope] → r_2823_2_complex [cytoplasm]. r_2823_2_complex_formation, no gene assigned.
- YLR305C_folding [cell envelope] → r_2824_2_complex [cytoplasm]. r_2824_2_complex_formation, no gene assigned.
- YLR305C_folding [cell envelope] → r_2825_2_complex [cytoplasm]. r_2825_2_complex_formation, no gene assigned.
- YLR305C_folding [cell envelope] → r_2826_2_complex [cytoplasm]. r_2826_2_complex_formation, no gene assigned.
- YLR305C_folding [cell envelope] → r_2827_2_complex [cytoplasm]. r_2827_2_complex_formation, no gene assigned.
- H2O [cytoplasm] + YLR307W_translocate_3 [cytoplasm] → YLR307W [endoplasmic reticulum] + YLR307W_sp [endoplasmic reticulum]. YLR307W Signal peptidase, no gene assigned.
- YLR307W_sp [endoplasmic reticulum] → YLR307W_sp [cytoplasm]. YLR307W_export sp to cytosol, no gene assigned.
- 8 Ubiquitin_for_Transfer [cytoplasm] + YLR307W_M9_misf_G5 [endoplasmic reticulum] → 8 Ubiquitin [cytoplasm] + YLR307W_M9_misf_G6 [cytoplasm]. YLR307W_M9_Survaliancecplx formation of misfoled protein_Yos9p_Hrd1p_Hrd3p, no gene assigned.
- YLR307W_M9_misf_G6 [cytoplasm] → 8 N-acetyl-alpha-D-glucosamine 1-phosphate [cytoplasm] + 28 D-mannose [endoplasmic reticulum] + YLR307W_misfolding [cytoplasm]. YLR307W M9 ERAD sec Dsk2p Rad23p Png1p Uba1p complex, no gene assigned.
- YLR307W_M8_COP_coated [endoplasmic reticulum] → YLR307W_M8_COP_coated [cytoplasm]. YLR307W_M8_COPII_common_ERGLA_Sec12p_Sar1p_Sec23p_Sec24p_Erv29p COPII formation, no gene assigned.
- H2O [cytoplasm] + GTP [cytoplasm] + YLR307W_M8_COP_coated [cytoplasm] → H+ [cytoplasm] + phosphate [cytoplasm] + GDP [cytoplasm] + YLR307W_M8 [Golgi]. YLR307W_M8_COPII_common_ERGLA_Ypt1p_Uso1p_bug1p_Bet3p_Bet5p_Trs20p_Trs23p_Trs31p_Trs33p COPII fusion, no gene assigned.
- YLR307W_M8_GNG_G4_mature [Golgi] → YLR307W_folding [cytoplasm]. YLR307W M8 GNG G4 mature transportFromGolgiToOthercompartment, no gene assigned.
- H2O [cytoplasm] + YLR308W_translocate_3 [cytoplasm] → YLR308W [endoplasmic reticulum] + YLR308W_sp [endoplasmic reticulum]. YLR308W Signal peptidase, no gene assigned.
- YLR308W_sp [endoplasmic reticulum] → YLR308W_sp [cytoplasm]. YLR308W_export sp to cytosol, no gene assigned.
- 8 Ubiquitin_for_Transfer [cytoplasm] + YLR308W_M9_misf_G5 [endoplasmic reticulum] → 8 Ubiquitin [cytoplasm] + YLR308W_M9_misf_G6 [cytoplasm]. YLR308W_M9_Survaliancecplx formation of misfoled protein_Yos9p_Hrd1p_Hrd3p, no gene assigned.
- YLR308W_M9_misf_G6 [cytoplasm] → 10 N-acetyl-alpha-D-glucosamine 1-phosphate [cytoplasm] + 35 D-mannose [endoplasmic reticulum] + YLR308W_misfolding [cytoplasm]. YLR308W M9 ERAD sec Dsk2p Rad23p Png1p Uba1p complex, no gene assigned.
- YLR308W_M8_COP_coated [endoplasmic reticulum] → YLR308W_M8_COP_coated [cytoplasm]. YLR308W_M8_COPII_common_ERGLA_Sec12p_Sar1p_Sec23p_Sec24p_Erv29p COPII formation, no gene assigned.
- H2O [cytoplasm] + GTP [cytoplasm] + YLR308W_M8_COP_coated [cytoplasm] → H+ [cytoplasm] + phosphate [cytoplasm] + GDP [cytoplasm] + YLR308W_M8 [Golgi]. YLR308W_M8_COPII_common_ERGLA_Ypt1p_Uso1p_bug1p_Bet3p_Bet5p_Trs20p_Trs23p_Trs31p_Trs33p COPII fusion, no gene assigned.
- YLR308W_M8_GNG_G4_mature [Golgi] → YLR308W_folding [cytoplasm]. YLR308W M8 GNG G4 mature transportFromGolgiToOthercompartment, no gene assigned.
- YLR328W_peptide [cytoplasm] → YLR328W_peptide [nucleus]. Importing YLR328W into n, no gene assigned.
- YLR328W_subunit [nucleus] → YLR328W_subunit [cytoplasm]. export YLR328W subunit from n, no gene assigned.
- YLR342W_peptide [cytoplasm] → YLR342W_peptide [mitochondrion]. Importing YLR342W into m, no gene assigned.
- YLR342W_subunit [mitochondrion] → YLR342W_subunit [cytoplasm]. export YLR342W subunit from m, no gene assigned.
- YLR348C_peptide [cytoplasm] → YLR348C_peptide [mitochondrion]. Importing YLR348C into m, no gene assigned.
- YLR348C_subunit [mitochondrion] → YLR348C_subunit [cytoplasm]. export YLR348C subunit from m, no gene assigned.
- YLR354C_peptide [cytoplasm] → YLR354C_peptide [nucleus]. Importing YLR354C into n, no gene assigned.
- YLR354C_subunit [nucleus] → YLR354C_subunit [cytoplasm]. export YLR354C subunit from n, no gene assigned.
- YLR355C_peptide [cytoplasm] → YLR355C_peptide [mitochondrion]. Importing YLR355C into m, no gene assigned.
- YLR355C_subunit [mitochondrion] → YLR355C_subunit [cytoplasm]. export YLR355C subunit from m, no gene assigned.
- 9 H2O [cytoplasm] + 9 ATP [cytoplasm] + YLR372W_translocate_3 [cytoplasm] → 9 H+ [cytoplasm] + 9 phosphate [cytoplasm] + 9 ADP [cytoplasm] + YLR372W [endoplasmic reticulum]. YLR372W_Post_translation_PSTA_sec_BIP_NEFS_complex, no gene assigned.
- 8 Ubiquitin_for_Transfer [cytoplasm] + YLR372W_misf_G5 [endoplasmic reticulum] → 8 Ubiquitin [cytoplasm] + YLR372W_misf_G6 [cytoplasm]. YLR372W_ERADM_sec_Sbh1p_Sss1p_Ssh1p_Cdc48p_Ubx2p_Ufd1p_Npl4p_complex, no gene assigned.
- YLR372W_COP_coated [endoplasmic reticulum] → YLR372W_COP_coated [cytoplasm]. YLR372W_COPII_common_ERGLA_Sec12p_Sar1p_Sec23p_Sec24p_Erv29p COPII formation, no gene assigned.
- H2O [cytoplasm] + GTP [cytoplasm] + YLR372W_COP_coated [cytoplasm] → H+ [cytoplasm] + phosphate [cytoplasm] + GDP [cytoplasm] + YLR372W [Golgi]. YLR372W_COPII_common_ERGLA_Ypt1p_Uso1p_bug1p_Bet3p_Bet5p_Trs20p_Trs23p_Trs31p_Trs33p COPII fusion, no gene assigned.
- 2 H2O [cytoplasm] + 2 GTP [cytoplasm] + YLR372W_mature [Golgi] → 2 H+ [cytoplasm] + 2 phosphate [cytoplasm] + 2 GDP [cytoplasm] + YLR372W_mature_COPI_G1 [cytoplasm]. YLR372W mature GLER COPI formation Arf1p Gea1p Gea2p Rer1p Erd2p Cop1p Sec26p Sec27p Sec21p Ret2p Sec28p Ret3p, no gene assigned.
- YLR372W_mature_COPI_G1 [cytoplasm] → YLR372W_mature [endoplasmic reticulum]. YLR372W mature GLER COPI uncoating and fission Rer1p Ret2p Cop1p Sec27p Sec21p Bet1p, no gene assigned.
- YLR382C_peptide [cytoplasm] → YLR382C_peptide [mitochondrion]. Importing YLR382C into m, no gene assigned.
- YLR382C_subunit [mitochondrion] → YLR382C_subunit [cytoplasm]. export YLR382C subunit from m, no gene assigned.
- 22 H2O [cytoplasm] + 22 ATP [cytoplasm] + YLR386W_translocate_3 [cytoplasm] → 22 H+ [cytoplasm] + 22 phosphate [cytoplasm] + 22 ADP [cytoplasm] + YLR386W [endoplasmic reticulum]. YLR386W_Post_translation_PSTA_sec_BIP_NEFS_complex, no gene assigned.
- 8 Ubiquitin_for_Transfer [cytoplasm] + YLR386W_misf_G5 [endoplasmic reticulum] → 8 Ubiquitin [cytoplasm] + YLR386W_misf_G6 [cytoplasm]. YLR386W_Survaliancecplx formation of misfoled protein_Yos9p_Hrd1p_Hrd3p, no gene assigned.
- YLR386W_COP_coated [endoplasmic reticulum] → YLR386W_COP_coated [cytoplasm]. YLR386W_COPII_common_ERGLA_Sec12p_Sar1p_Sec23p_Sec24p_Erv29p COPII formation, no gene assigned.
- H2O [cytoplasm] + GTP [cytoplasm] + YLR386W_COP_coated [cytoplasm] → H+ [cytoplasm] + phosphate [cytoplasm] + GDP [cytoplasm] + YLR386W [Golgi]. YLR386W_COPII_common_ERGLA_Ypt1p_Uso1p_bug1p_Bet3p_Bet5p_Trs20p_Trs23p_Trs31p_Trs33p COPII fusion, no gene assigned.
- 4 H2O [cytoplasm] + 4 GTP [cytoplasm] + YLR386W_mature [Golgi] → 4 H+ [cytoplasm] + 4 phosphate [cytoplasm] + 4 GDP [cytoplasm] + YLR386W_folding [vacuolar membrane]. YLR386W_mature_Direct vacuol transit pathway_Apl6p_Aps3p_Apm3p_Apl5p_Vam3p_Clc1p_Chc1p_Arf1p_Swa2p_Vps1p, no gene assigned.
- YLR386W_folding [vacuolar membrane] + YNL325C_folding [vacuolar membrane] → r_3216_complex [cytoplasm]. r_3216_complex_formation, no gene assigned.
- YLR386W_folding [vacuolar membrane] + YNL325C_folding [vacuolar membrane] → r_3217_complex [cytoplasm]. r_3217_complex_formation, no gene assigned.
- YLR386W_folding [vacuolar membrane] + YNL325C_folding [vacuolar membrane] → r_3218_complex [cytoplasm]. r_3218_complex_formation, no gene assigned.
- YLR386W_folding [vacuolar membrane] + YNL325C_folding [vacuolar membrane] → r_3219_complex [cytoplasm]. r_3219_complex_formation, no gene assigned.
- YLR386W_folding [vacuolar membrane] + YNL325C_folding [vacuolar membrane] → r_3220_complex [cytoplasm]. r_3220_complex_formation, no gene assigned.
- YLR386W_folding [vacuolar membrane] + YNL325C_folding [vacuolar membrane] → r_3221_complex [cytoplasm]. r_3221_complex_formation, no gene assigned.
- YLR386W_folding [vacuolar membrane] + YNL325C_folding [vacuolar membrane] → r_3222_complex [cytoplasm]. r_3222_complex_formation, no gene assigned.
- YLR386W_folding [vacuolar membrane] + YNL325C_folding [vacuolar membrane] → r_3223_complex [cytoplasm]. r_3223_complex_formation, no gene assigned.
- YLR393W_peptide [cytoplasm] → YLR393W_peptide [mitochondrion]. Importing YLR393W into m, no gene assigned.
- YLR393W_subunit [mitochondrion] → YLR393W_subunit [cytoplasm]. export YLR393W subunit from m, no gene assigned.
- YLR395C_peptide [cytoplasm] → YLR395C_peptide [mitochondrion]. Importing YLR395C into m, no gene assigned.
- YLR395C_subunit [mitochondrion] → YLR395C_subunit [cytoplasm]. export YLR395C subunit from m, no gene assigned.
- YLR420W_peptide [cytoplasm] → YLR420W_peptide [nucleus]. Importing YLR420W into n, no gene assigned.
- YLR420W_subunit [nucleus] → YLR420W_subunit [cytoplasm]. export YLR420W subunit from n, no gene assigned.
- 9 H2O [cytoplasm] + 9 ATP [cytoplasm] + YLR447C_translocate_3 [cytoplasm] → 9 H+ [cytoplasm] + 9 phosphate [cytoplasm] + 9 ADP [cytoplasm] + YLR447C [endoplasmic reticulum]. YLR447C_Post_translation_PSTA_sec_BIP_NEFS_complex, no gene assigned.
- 8 Ubiquitin_for_Transfer [cytoplasm] + YLR447C_misf_G5 [endoplasmic reticulum] → 8 Ubiquitin [cytoplasm] + YLR447C_misf_G6 [cytoplasm]. YLR447C_Survaliancecplx formation of misfoled protein_Yos9p_Hrd1p_Hrd3p, no gene assigned.
- YLR447C_COP_coated [endoplasmic reticulum] → YLR447C_COP_coated [cytoplasm]. YLR447C_COPII_common_ERGLA_Sec12p_Sar1p_Sec23p_Sec24p_Erv29p COPII formation, no gene assigned.
- H2O [cytoplasm] + GTP [cytoplasm] + YLR447C_COP_coated [cytoplasm] → H+ [cytoplasm] + phosphate [cytoplasm] + GDP [cytoplasm] + YLR447C [Golgi]. YLR447C_COPII_common_ERGLA_Ypt1p_Uso1p_bug1p_Bet3p_Bet5p_Trs20p_Trs23p_Trs31p_Trs33p COPII fusion, no gene assigned.
- 4 H2O [cytoplasm] + 4 GTP [cytoplasm] + YLR447C_mature [Golgi] → 4 H+ [cytoplasm] + 4 phosphate [cytoplasm] + 4 GDP [cytoplasm] + YLR447C_folding [vacuolar membrane]. YLR447C_mature_Direct vacuol transit pathway_Apl6p_Aps3p_Apm3p_Apl5p_Vam3p_Clc1p_Chc1p_Arf1p_Swa2p_Vps1p, no gene assigned.
- H2O [cytoplasm] + YLR450W_translocate_3 [cytoplasm] → YLR450W [endoplasmic reticulum] + YLR450W_sp [endoplasmic reticulum]. YLR450W Signal peptidase, no gene assigned.
- YLR450W_sp [endoplasmic reticulum] → YLR450W_sp [cytoplasm]. YLR450W_export sp to cytosol, no gene assigned.
- 8 Ubiquitin_for_Transfer [cytoplasm] + YLR450W_M9_misf_G5 [endoplasmic reticulum] → 8 Ubiquitin [cytoplasm] + YLR450W_M9_misf_G6 [cytoplasm]. YLR450W M9 ERADM sec Sbh1p Sss1p Ssh1p Cdc48p Ubx2p Ufd1p Npl4p complex, no gene assigned.
- YLR450W_M9_misf_G6 [cytoplasm] → 4 N-acetyl-alpha-D-glucosamine 1-phosphate [cytoplasm] + 14 D-mannose [endoplasmic reticulum] + YLR450W_misfolding [cytoplasm]. YLR450W M9 ERAD sec Dsk2p Rad23p Png1p Uba1p complex, no gene assigned.
- YLR450W_M8_COP_coated [endoplasmic reticulum] → YLR450W_M8_COP_coated [cytoplasm]. YLR450W_M8_COPII_common_ERGLA_Sec12p_Sar1p_Sec23p_Sec24p_Erv29p COPII formation, no gene assigned.
- H2O [cytoplasm] + GTP [cytoplasm] + YLR450W_M8_COP_coated [cytoplasm] → H+ [cytoplasm] + phosphate [cytoplasm] + GDP [cytoplasm] + YLR450W_M8 [Golgi]. YLR450W_M8_COPII_common_ERGLA_Ypt1p_Uso1p_bug1p_Bet3p_Bet5p_Trs20p_Trs23p_Trs31p_Trs33p COPII fusion, no gene assigned.
- 2 H2O [cytoplasm] + 2 GTP [cytoplasm] + YLR450W_M8_GNG_G4_mature [Golgi] → 2 H+ [cytoplasm] + 2 phosphate [cytoplasm] + 2 GDP [cytoplasm] + YLR450W_M8_GNG_G4_mature_COPI_G1 [cytoplasm]. YLR450W M8 GNG G4 mature GLER COPI formation Arf1p Gea1p Gea2p Rer1p Erd2p Cop1p Sec26p Sec27p Sec21p Ret2p Sec28p Ret3p, no gene assigned.
- YLR450W_M8_GNG_G4_mature_COPI_G1 [cytoplasm] → YLR450W_mature [endoplasmic reticulum]. YLR450W M8 GNG G4 mature GLER COPI uncoating and fission Rer1p Ret2p Cop1p Sec27p Sec21p Bet1p, no gene assigned.
- YLR450W_mature [endoplasmic reticulum] → YLR450W_folding [endoplasmic reticulum membrane]. YLR450W_M8_GNG_G4_mature_GLER3_final demand, no gene assigned.
- YLR450W_folding [endoplasmic reticulum membrane] → r_0558_1_complex [cytoplasm]. r_0558_1_complex_formation, no gene assigned.
- YML004C_peptide [cytoplasm] → YML004C_peptide [nucleus]. Importing YML004C into n, no gene assigned.
- YML004C_subunit [nucleus] → YML004C_subunit [cytoplasm]. export YML004C subunit from n, no gene assigned.
- YML008C_peptide [cytoplasm] → YML008C_peptide [mitochondrion]. Importing YML008C into m, no gene assigned.
- YML008C_subunit [mitochondrion] → YML008C_subunit [cytoplasm]. export YML008C subunit from m, no gene assigned.
- YML042W_peptide [cytoplasm] → YML042W_peptide [mitochondrion]. Importing YML042W into m, no gene assigned.
- YML042W_subunit [mitochondrion] → YML042W_subunit [cytoplasm]. export YML042W subunit from m, no gene assigned.
- YML054C_peptide [cytoplasm] → YML054C_peptide [mitochondrion]. Importing YML054C into m, no gene assigned.
- YML054C_subunit [mitochondrion] → YML054C_subunit [cytoplasm]. export YML054C subunit from m, no gene assigned.
- 42 H2O [cytoplasm] + 42 ATP [cytoplasm] + YML059C_translocate_3 [cytoplasm] → 42 H+ [cytoplasm] + 42 phosphate [cytoplasm] + 42 ADP [cytoplasm] + YML059C [endoplasmic reticulum]. YML059C_Post_translation_PSTA_sec_BIP_NEFS_complex, no gene assigned.
- 8 Ubiquitin_for_Transfer [cytoplasm] + YML059C_misf_G5 [endoplasmic reticulum] → 8 Ubiquitin [cytoplasm] + YML059C_misf_G6 [cytoplasm]. YML059C_ERADM_sec_Sbh1p_Sss1p_Ssh1p_Cdc48p_Ubx2p_Ufd1p_Npl4p_complex, no gene assigned.
- YML059C_COP_coated [endoplasmic reticulum] → YML059C_COP_coated [cytoplasm]. YML059C_COPII_common_ERGLA_Sec12p_Sar1p_Sec23p_Sec24p_Erv29p COPII formation, no gene assigned.
- H2O [cytoplasm] + GTP [cytoplasm] + YML059C_COP_coated [cytoplasm] → H+ [cytoplasm] + phosphate [cytoplasm] + GDP [cytoplasm] + YML059C [Golgi]. YML059C_COPII_common_ERGLA_Ypt1p_Uso1p_bug1p_Bet3p_Bet5p_Trs20p_Trs23p_Trs31p_Trs33p COPII fusion, no gene assigned.
- 2 H2O [cytoplasm] + 2 GTP [cytoplasm] + YML059C_mature [Golgi] → 2 H+ [cytoplasm] + 2 phosphate [cytoplasm] + 2 GDP [cytoplasm] + YML059C_mature_COPI_G1 [cytoplasm]. YML059C mature GLER COPI formation Arf1p Gea1p Gea2p Rer1p Erd2p Cop1p Sec26p Sec27p Sec21p Ret2p Sec28p Ret3p, no gene assigned.
- YML059C_mature_COPI_G1 [cytoplasm] → YML059C_mature [endoplasmic reticulum]. YML059C mature GLER COPI uncoating and fission Rer1p Ret2p Cop1p Sec27p Sec21p Bet1p, no gene assigned.
- YML059C_mature [endoplasmic reticulum] → YML059C_folding [endoplasmic reticulum membrane]. YML059C_mature_GLER3_final demand, no gene assigned.
- YML059C_folding [endoplasmic reticulum membrane] → r_3022_complex [cytoplasm]. r_3022_complex_formation, no gene assigned.
- YML059C_folding [endoplasmic reticulum membrane] → r_3023_complex [cytoplasm]. r_3023_complex_formation, no gene assigned.
- YML059C_folding [endoplasmic reticulum membrane] → r_3024_complex [cytoplasm]. r_3024_complex_formation, no gene assigned.
- YML059C_folding [endoplasmic reticulum membrane] → r_3025_complex [cytoplasm]. r_3025_complex_formation, no gene assigned.
- YML059C_folding [endoplasmic reticulum membrane] → r_3026_complex [cytoplasm]. r_3026_complex_formation, no gene assigned.
- YML059C_folding [endoplasmic reticulum membrane] → r_3027_complex [cytoplasm]. r_3027_complex_formation, no gene assigned.
- YML059C_folding [endoplasmic reticulum membrane] → r_3028_complex [cytoplasm]. r_3028_complex_formation, no gene assigned.
- YML059C_folding [endoplasmic reticulum membrane] → r_3029_complex [cytoplasm]. r_3029_complex_formation, no gene assigned.
- YML059C_folding [endoplasmic reticulum membrane] → r_3030_complex [cytoplasm]. r_3030_complex_formation, no gene assigned.
- YML059C_folding [endoplasmic reticulum membrane] → r_3031_complex [cytoplasm]. r_3031_complex_formation, no gene assigned.
- YML059C_folding [endoplasmic reticulum membrane] → r_3032_complex [cytoplasm]. r_3032_complex_formation, no gene assigned.
- YML059C_folding [endoplasmic reticulum membrane] → r_3033_complex [cytoplasm]. r_3033_complex_formation, no gene assigned.
- H2O [cytoplasm] + YML075C_translocate_3 [cytoplasm] → YML075C [endoplasmic reticulum] + YML075C_sp [endoplasmic reticulum]. YML075C Signal peptidase, no gene assigned.
- YML075C_sp [endoplasmic reticulum] → YML075C_sp [cytoplasm]. YML075C_export sp to cytosol, no gene assigned.
- 8 Ubiquitin_for_Transfer [cytoplasm] + YML075C_M9_misf_G5 [endoplasmic reticulum] → 8 Ubiquitin [cytoplasm] + YML075C_M9_misf_G6 [cytoplasm]. YML075C M9 ERADM sec Sbh1p Sss1p Ssh1p Cdc48p Ubx2p Ufd1p Npl4p complex, no gene assigned.
- YML075C_M9_misf_G6 [cytoplasm] → 12 N-acetyl-alpha-D-glucosamine 1-phosphate [cytoplasm] + 42 D-mannose [endoplasmic reticulum] + YML075C_misfolding [cytoplasm]. YML075C M9 ERAD sec Dsk2p Rad23p Png1p Uba1p complex, no gene assigned.
- YML075C_M8_COP_coated [endoplasmic reticulum] → YML075C_M8_COP_coated [cytoplasm]. YML075C_M8_COPII_common_ERGLA_Sec12p_Sar1p_Sec23p_Sec24p_Erv29p COPII formation, no gene assigned.
- H2O [cytoplasm] + GTP [cytoplasm] + YML075C_M8_COP_coated [cytoplasm] → H+ [cytoplasm] + phosphate [cytoplasm] + GDP [cytoplasm] + YML075C_M8 [Golgi]. YML075C_M8_COPII_common_ERGLA_Ypt1p_Uso1p_bug1p_Bet3p_Bet5p_Trs20p_Trs23p_Trs31p_Trs33p COPII fusion, no gene assigned.
- 2 H2O [cytoplasm] + 2 GTP [cytoplasm] + YML075C_M8_GNG_G4_mature [Golgi] → 2 H+ [cytoplasm] + 2 phosphate [cytoplasm] + 2 GDP [cytoplasm] + YML075C_M8_GNG_G4_mature_COPI_G1 [cytoplasm]. YML075C M8 GNG G4 mature GLER COPI formation Arf1p Gea1p Gea2p Rer1p Erd2p Cop1p Sec26p Sec27p Sec21p Ret2p Sec28p Ret3p, no gene assigned.
- YML075C_M8_GNG_G4_mature_COPI_G1 [cytoplasm] → YML075C_mature [endoplasmic reticulum]. YML075C M8 GNG G4 mature GLER COPI uncoating and fission Rer1p Ret2p Cop1p Sec27p Sec21p Bet1p, no gene assigned.
- YML075C_mature [endoplasmic reticulum] → YML075C_folding [endoplasmic reticulum membrane]. YML075C_M8_GNG_G4_mature_GLER3_final demand, no gene assigned.
- YML075C_folding [endoplasmic reticulum membrane] → r_0558_2_complex [cytoplasm]. r_0558_2_complex_formation, no gene assigned.
- YML081C_A_peptide [cytoplasm] → YML081C_A_peptide [mitochondrion]. Importing YML081C_A into m, no gene assigned.
- YML081C_A_subunit [mitochondrion] → YML081C_A_subunit [cytoplasm]. export YML081C_A subunit from m, no gene assigned.
- YML082W_peptide [cytoplasm] → YML082W_peptide [nucleus]. Importing YML082W into n, no gene assigned.
- YML082W_subunit [nucleus] → YML082W_subunit [cytoplasm]. export YML082W subunit from n, no gene assigned.
- YML086C_peptide [cytoplasm] → YML086C_peptide [mitochondrion]. Importing YML086C into m, no gene assigned.
- YML086C_subunit [mitochondrion] → YML086C_subunit [cytoplasm]. export YML086C subunit from m, no gene assigned.
- YML106W_peptide [cytoplasm] → YML106W_peptide [nucleus]. Importing YML106W into n, no gene assigned.
- YML106W_subunit [nucleus] → YML106W_subunit [cytoplasm]. export YML106W subunit from n, no gene assigned.
- YML110C_peptide [cytoplasm] → YML110C_peptide [mitochondrion]. Importing YML110C into m, no gene assigned.
- YML110C_subunit [mitochondrion] → YML110C_subunit [cytoplasm]. export YML110C subunit from m, no gene assigned.
- YML120C_peptide [cytoplasm] → YML120C_peptide [mitochondrion]. Importing YML120C into m, no gene assigned.
- YML120C_subunit [mitochondrion] → YML120C_subunit [cytoplasm]. export YML120C subunit from m, no gene assigned.
- 15 H2O [cytoplasm] + 15 ATP [cytoplasm] + YML123C_translocate_3 [cytoplasm] → 15 H+ [cytoplasm] + 15 phosphate [cytoplasm] + 15 ADP [cytoplasm] + YML123C [endoplasmic reticulum]. YML123C_Post_translation_PSTA_sec_BIP_NEFS_complex, no gene assigned.
- 8 Ubiquitin_for_Transfer [cytoplasm] + YML123C_misf_G5 [endoplasmic reticulum] → 8 Ubiquitin [cytoplasm] + YML123C_misf_G6 [cytoplasm]. YML123C_Survaliancecplx formation of misfoled protein_Yos9p_Hrd1p_Hrd3p, no gene assigned.
- YML123C_COP_coated [endoplasmic reticulum] → YML123C_COP_coated [cytoplasm]. YML123C_COPII_common_ERGLA_Sec12p_Sar1p_Sec23p_Sec24p_Erv29p COPII formation, no gene assigned.
- H2O [cytoplasm] + GTP [cytoplasm] + YML123C_COP_coated [cytoplasm] → H+ [cytoplasm] + phosphate [cytoplasm] + GDP [cytoplasm] + YML123C [Golgi]. YML123C_COPII_common_ERGLA_Ypt1p_Uso1p_bug1p_Bet3p_Bet5p_Trs20p_Trs23p_Trs31p_Trs33p COPII fusion, no gene assigned.
- H2O [cytoplasm] + GTP [cytoplasm] + YML123C_mature [Golgi] → H+ [cytoplasm] + phosphate [cytoplasm] + GDP [cytoplasm] + YML123C_folding [cell envelope]. YML123C mature LDSV Arf1p Sec3p Sec5p Sec6p Sec8p Sec10p Sec15p Exo70p Exo84p Sec4p Chc1p Clc1p, no gene assigned.
- YML123C_folding [cell envelope] → r_1244_4_fwd_complex [cytoplasm]. r_1244_4_fwd_complex_formation, no gene assigned.
- YML123C_folding [cell envelope] → r_1244_4_rvs_complex [cytoplasm]. r_1244_4_rvs_complex_formation, no gene assigned.
- YML123C_folding [cell envelope] → r_3605_3_fwd_complex [cytoplasm]. r_3605_3_fwd_complex_formation, no gene assigned.
- YML123C_folding [cell envelope] → r_3605_3_rvs_complex [cytoplasm]. r_3605_3_rvs_complex_formation, no gene assigned.
- H2O [cytoplasm] + YML125C_translocate_3 [cytoplasm] → YML125C [endoplasmic reticulum] + YML125C_sp [endoplasmic reticulum]. YML125C Signal peptidase, no gene assigned.
- YML125C_sp [endoplasmic reticulum] → YML125C_sp [cytoplasm]. YML125C_export sp to cytosol, no gene assigned.
- 8 Ubiquitin_for_Transfer [cytoplasm] + YML125C_misf_G5 [endoplasmic reticulum] → 8 Ubiquitin [cytoplasm] + YML125C_misf_G6 [cytoplasm]. YML125C_Survaliancecplx formation of misfoled protein_Yos9p_Hrd1p_Hrd3p, no gene assigned.
- YML125C_COP_coated [endoplasmic reticulum] → YML125C_COP_coated [cytoplasm]. YML125C_COPII_common_ERGLA_Sec12p_Sar1p_Sec23p_Sec24p_Erv29p COPII formation, no gene assigned.
- H2O [cytoplasm] + GTP [cytoplasm] + YML125C_COP_coated [cytoplasm] → H+ [cytoplasm] + phosphate [cytoplasm] + GDP [cytoplasm] + YML125C [Golgi]. YML125C_COPII_common_ERGLA_Ypt1p_Uso1p_bug1p_Bet3p_Bet5p_Trs20p_Trs23p_Trs31p_Trs33p COPII fusion, no gene assigned.
- H2O [cytoplasm] + GTP [cytoplasm] + YML125C_mature [Golgi] → H+ [cytoplasm] + phosphate [cytoplasm] + GDP [cytoplasm] + YML125C_folding [cell envelope]. YML125C mature LDSV Arf1p Sec3p Sec5p Sec6p Sec8p Sec10p Sec15p Exo70p Exo84p Sec4p Chc1p Clc1p, no gene assigned.
- YML125C_folding [cell envelope] → r_4196_2_fwd_complex [cytoplasm]. r_4196_2_fwd_complex_formation, no gene assigned.
- YML125C_folding [cell envelope] → r_4196_2_rvs_complex [cytoplasm]. r_4196_2_rvs_complex_formation, no gene assigned.
- YML125C_folding [cell envelope] → r_4197_3_fwd_complex [cytoplasm]. r_4197_3_fwd_complex_formation, no gene assigned.
- YML125C_folding [cell envelope] → r_4197_3_rvs_complex [cytoplasm]. r_4197_3_rvs_complex_formation, no gene assigned.
- YML126C_peptide [cytoplasm] → YML126C_peptide [nucleus]. Importing YML126C into n, no gene assigned.
- YML126C_subunit [nucleus] → YML126C_subunit [cytoplasm]. export YML126C subunit from n, no gene assigned.
- H2O [cytoplasm] + YML130C_translocate_3 [cytoplasm] → YML130C [endoplasmic reticulum] + YML130C_sp [endoplasmic reticulum]. YML130C Signal peptidase, no gene assigned.
- YML130C_sp [endoplasmic reticulum] → YML130C_sp [cytoplasm]. YML130C_export sp to cytosol, no gene assigned.
- 8 Ubiquitin_for_Transfer [cytoplasm] + YML130C_DSB_M9_misf_G5 [endoplasmic reticulum] → 8 Ubiquitin [cytoplasm] + YML130C_DSB_M9_misf_G6 [cytoplasm]. YML130C_DSB_M9_Survaliancecplx formation of misfoled protein_Yos9p_Hrd1p_Hrd3p, no gene assigned.
- YML130C_DSB_M9_misf_G6 [cytoplasm] → 18 N-acetyl-alpha-D-glucosamine 1-phosphate [cytoplasm] + 63 D-mannose [endoplasmic reticulum] + YML130C_misfolding [cytoplasm]. YML130C DSB M9 ERAD sec Dsk2p Rad23p Png1p Uba1p complex, no gene assigned.
- YML130C_DSB_M8_COP_coated [endoplasmic reticulum] → YML130C_DSB_M8_COP_coated [cytoplasm]. YML130C_DSB_M8_COPII_common_ERGLA_Sec12p_Sar1p_Sec23p_Sec24p_Erv29p COPII formation, no gene assigned.
- H2O [cytoplasm] + GTP [cytoplasm] + YML130C_DSB_M8_COP_coated [cytoplasm] → H+ [cytoplasm] + phosphate [cytoplasm] + GDP [cytoplasm] + YML130C_DSB_M8 [Golgi]. YML130C_DSB_M8_COPII_common_ERGLA_Ypt1p_Uso1p_bug1p_Bet3p_Bet5p_Trs20p_Trs23p_Trs31p_Trs33p COPII fusion, no gene assigned.
- 2 H2O [cytoplasm] + 2 GTP [cytoplasm] + YML130C_DSB_M8_GNG_G4_mature [Golgi] → 2 H+ [cytoplasm] + 2 phosphate [cytoplasm] + 2 GDP [cytoplasm] + YML130C_DSB_M8_GNG_G4_mature_COPI_G1 [cytoplasm]. YML130C DSB M8 GNG G4 mature GLER COPI formation Arf1p Gea1p Gea2p Rer1p Erd2p Cop1p Sec26p Sec27p Sec21p Ret2p Sec28p Ret3p, no gene assigned.
- YML130C_DSB_M8_GNG_G4_mature_COPI_G1 [cytoplasm] → YML130C_mature [endoplasmic reticulum]. YML130C DSB M8 GNG G4 mature GLER COPI uncoating and fission Rer1p Ret2p Cop1p Sec27p Sec21p Bet1p, no gene assigned.
- YML130C_mature [endoplasmic reticulum] → YML130C_folding [endoplasmic reticulum membrane]. YML130C_DSB_M8_GNG_G4_mature_GLER3_final demand, no gene assigned.
- YCL043C_folding [endoplasmic reticulum] + YML130C_folding [endoplasmic reticulum membrane] + YPR037C_folding [endoplasmic reticulum membrane] → sec_PDI1_ERV2_Ero1p_complex [endoplasmic reticulum]. sec_PDI1_ERV2_Ero1p_complex_formation, no gene assigned.
- 2 YCL043C_folding [endoplasmic reticulum] + YML130C_folding [endoplasmic reticulum membrane] → sec_pdi1p_ero1p_complex [endoplasmic reticulum]. sec_pdi1p_ero1p_complex_formation, no gene assigned.
- H2O [cytoplasm] + YMR006C_translocate_3 [cytoplasm] → YMR006C [endoplasmic reticulum] + YMR006C_sp [endoplasmic reticulum]. YMR006C Signal peptidase, no gene assigned.
- YMR006C_sp [endoplasmic reticulum] → YMR006C_sp [cytoplasm]. YMR006C_export sp to cytosol, no gene assigned.
- YMR006C_GPI_G1 [endoplasmic reticulum] → palmitate [endoplasmic reticulum membrane] + YMR006C_GPI_G2 [endoplasmic reticulum]. YMR006C_GPI_removes the acyl chain from the inositol_Bst1p, no gene assigned.
- 8 Ubiquitin_for_Transfer [cytoplasm] + YMR006C_GPI_G6_M9_misf_G5 [endoplasmic reticulum] → 8 Ubiquitin [cytoplasm] + YMR006C_GPI_G6_M9_misf_G6 [cytoplasm]. YMR006C_GPI_G6_M9_Survaliancecplx formation of misfoled protein_Yos9p_Hrd1p_Hrd3p, no gene assigned.
- YMR006C_GPI_G6_M9_misf_G6 [cytoplasm] → 50 N-acetyl-alpha-D-glucosamine 1-phosphate [cytoplasm] + 175 D-mannose [endoplasmic reticulum] + YMR006C_misfolding [cytoplasm]. YMR006C GPI G6 M9 ERAD sec Dsk2p Rad23p Png1p Uba1p complex, no gene assigned.
- YMR006C_GPI_G6_M8_GPI_G1_COP [endoplasmic reticulum] → YMR006C_GPI_G6_M8_GPI_G2_COP [cytoplasm]. YMR006C_GPI_G6_M8_COPII_GPI_ERGLB_Sec13p_Sec31p_Sec16p_Sed4p_Sec5p_Sec17p COPII formation, no gene assigned.
- H2O [cytoplasm] + GTP [cytoplasm] + YMR006C_GPI_G6_M8_GPI_G2_COP [cytoplasm] → H+ [cytoplasm] + phosphate [cytoplasm] + GDP [cytoplasm] + YMR006C_GPI_G6_M8 [Golgi]. YMR006C_GPI_G6_M8_COPII_GPI_ERGLB_Ypt1p_Uso1p_bug1p_Bet3p_Bet5p_Trs20p_Trs23p_Trs31p_Trs33p COPII fusion, no gene assigned.
- H2O [cytoplasm] + GTP [cytoplasm] + YMR006C_GPI_G6_M8_GNG_G4_mature [Golgi] → H+ [cytoplasm] + phosphate [cytoplasm] + GDP [cytoplasm] + YMR006C_GPI_G6_M8_GNG_G4_mature [cell envelope]. YMR006C GPI G6 M8 GNG G4 mature HDSVI Arf1p Pep12p Swa2p Chc1p Clc1p Apl4p Apl2p Apm1p Aps1p, no gene assigned.
- H2O [cytoplasm] + GTP [cytoplasm] + YMR006C_GPI_G6_M8_GNG_G4_mature [cell envelope] → H+ [cytoplasm] + phosphate [cytoplasm] + GDP [cytoplasm] + YMR006C_folding [extracellular]. YMR006C GPI G6 M8 GNG G4 mature HDSVII Vps1p Chc1p Clc1p, no gene assigned.
- YMR006C_folding [extracellular] → r_3046_1_complex [cytoplasm]. r_3046_1_complex_formation, no gene assigned.
- YMR006C_folding [extracellular] → r_3047_1_complex [cytoplasm]. r_3047_1_complex_formation, no gene assigned.
- YMR006C_folding [extracellular] → r_3048_1_complex [cytoplasm]. r_3048_1_complex_formation, no gene assigned.
- YMR006C_folding [extracellular] → r_3049_1_complex [cytoplasm]. r_3049_1_complex_formation, no gene assigned.
- YMR006C_folding [extracellular] → r_3050_1_complex [cytoplasm]. r_3050_1_complex_formation, no gene assigned.
- YMR006C_folding [extracellular] → r_3051_1_complex [cytoplasm]. r_3051_1_complex_formation, no gene assigned.
- YMR006C_folding [extracellular] → r_3052_1_complex [cytoplasm]. r_3052_1_complex_formation, no gene assigned.
- YMR006C_folding [extracellular] → r_3053_1_complex [cytoplasm]. r_3053_1_complex_formation, no gene assigned.
- YMR006C_folding [extracellular] → r_3054_1_complex [cytoplasm]. r_3054_1_complex_formation, no gene assigned.
- YMR006C_folding [extracellular] → r_3055_1_complex [cytoplasm]. r_3055_1_complex_formation, no gene assigned.
- YMR006C_folding [extracellular] → r_3056_1_complex [cytoplasm]. r_3056_1_complex_formation, no gene assigned.
- YMR006C_folding [extracellular] → r_3057_1_complex [cytoplasm]. r_3057_1_complex_formation, no gene assigned.
- YMR006C_folding [extracellular] → r_3058_1_complex [cytoplasm]. r_3058_1_complex_formation, no gene assigned.
- YMR006C_folding [extracellular] → r_3059_1_complex [cytoplasm]. r_3059_1_complex_formation, no gene assigned.
- YMR006C_folding [extracellular] → r_3060_1_complex [cytoplasm]. r_3060_1_complex_formation, no gene assigned.
- YMR006C_folding [extracellular] → r_3061_1_complex [cytoplasm]. r_3061_1_complex_formation, no gene assigned.
- YMR006C_folding [extracellular] → r_3062_1_complex [cytoplasm]. r_3062_1_complex_formation, no gene assigned.
- YMR006C_folding [extracellular] → r_3063_1_complex [cytoplasm]. r_3063_1_complex_formation, no gene assigned.
- YMR006C_folding [extracellular] → r_3064_1_complex [cytoplasm]. r_3064_1_complex_formation, no gene assigned.
- YMR006C_folding [extracellular] → r_3065_1_complex [cytoplasm]. r_3065_1_complex_formation, no gene assigned.
- YMR006C_folding [extracellular] → r_3066_1_complex [cytoplasm]. r_3066_1_complex_formation, no gene assigned.
- YMR006C_folding [extracellular] → r_3067_1_complex [cytoplasm]. r_3067_1_complex_formation, no gene assigned.
- YMR006C_folding [extracellular] → r_3068_1_complex [cytoplasm]. r_3068_1_complex_formation, no gene assigned.
- YMR006C_folding [extracellular] → r_3069_1_complex [cytoplasm]. r_3069_1_complex_formation, no gene assigned.
- H2O [cytoplasm] + YMR008C_translocate_3 [cytoplasm] → YMR008C [endoplasmic reticulum] + YMR008C_sp [endoplasmic reticulum]. YMR008C Signal peptidase, no gene assigned.
- YMR008C_sp [endoplasmic reticulum] → YMR008C_sp [cytoplasm]. YMR008C_export sp to cytosol, no gene assigned.
- YMR008C_GPI_G1 [endoplasmic reticulum] → palmitate [endoplasmic reticulum membrane] + YMR008C_GPI_G2 [endoplasmic reticulum]. YMR008C_GPI_removes the acyl chain from the inositol_Bst1p, no gene assigned.
- 8 Ubiquitin_for_Transfer [cytoplasm] + YMR008C_GPI_G6_M9_misf_G5 [endoplasmic reticulum] → 8 Ubiquitin [cytoplasm] + YMR008C_GPI_G6_M9_misf_G6 [cytoplasm]. YMR008C_GPI_G6_M9_Survaliancecplx formation of misfoled protein_Yos9p_Hrd1p_Hrd3p, no gene assigned.
- YMR008C_GPI_G6_M9_misf_G6 [cytoplasm] → 38 N-acetyl-alpha-D-glucosamine 1-phosphate [cytoplasm] + 133 D-mannose [endoplasmic reticulum] + YMR008C_misfolding [cytoplasm]. YMR008C GPI G6 M9 ERAD sec Dsk2p Rad23p Png1p Uba1p complex, no gene assigned.
- YMR008C_GPI_G6_M8_GPI_G1_COP [endoplasmic reticulum] → YMR008C_GPI_G6_M8_GPI_G2_COP [cytoplasm]. YMR008C_GPI_G6_M8_COPII_GPI_ERGLB_Sec13p_Sec31p_Sec16p_Sed4p_Sec5p_Sec17p COPII formation, no gene assigned.
- H2O [cytoplasm] + GTP [cytoplasm] + YMR008C_GPI_G6_M8_GPI_G2_COP [cytoplasm] → H+ [cytoplasm] + phosphate [cytoplasm] + GDP [cytoplasm] + YMR008C_GPI_G6_M8 [Golgi]. YMR008C_GPI_G6_M8_COPII_GPI_ERGLB_Ypt1p_Uso1p_bug1p_Bet3p_Bet5p_Trs20p_Trs23p_Trs31p_Trs33p COPII fusion, no gene assigned.
- H2O [cytoplasm] + GTP [cytoplasm] + YMR008C_GPI_G6_M8_GNG_G4_mature [Golgi] → H+ [cytoplasm] + phosphate [cytoplasm] + GDP [cytoplasm] + YMR008C_folding [cell envelope]. YMR008C GPI G6 M8 GNG G4 mature LDSV Arf1p Sec3p Sec5p Sec6p Sec8p Sec10p Sec15p Exo70p Exo84p Sec4p Chc1p Clc1p, no gene assigned.
- YMR008C_folding [cell envelope] → r_3034_complex [cytoplasm]. r_3034_complex_formation, no gene assigned.
- YMR008C_folding [cell envelope] → r_3035_complex [cytoplasm]. r_3035_complex_formation, no gene assigned.
- YMR008C_folding [cell envelope] → r_3036_complex [cytoplasm]. r_3036_complex_formation, no gene assigned.
- YMR008C_folding [cell envelope] → r_3037_complex [cytoplasm]. r_3037_complex_formation, no gene assigned.
- YMR008C_folding [cell envelope] → r_3038_complex [cytoplasm]. r_3038_complex_formation, no gene assigned.
- YMR008C_folding [cell envelope] → r_3039_complex [cytoplasm]. r_3039_complex_formation, no gene assigned.
- YMR008C_folding [cell envelope] → r_3040_complex [cytoplasm]. r_3040_complex_formation, no gene assigned.
- YMR008C_folding [cell envelope] → r_3041_complex [cytoplasm]. r_3041_complex_formation, no gene assigned.
- YMR008C_folding [cell envelope] → r_3042_complex [cytoplasm]. r_3042_complex_formation, no gene assigned.
- YMR008C_folding [cell envelope] → r_3043_complex [cytoplasm]. r_3043_complex_formation, no gene assigned.
- YMR008C_folding [cell envelope] → r_3044_complex [cytoplasm]. r_3044_complex_formation, no gene assigned.
- YMR008C_folding [cell envelope] → r_3045_complex [cytoplasm]. r_3045_complex_formation, no gene assigned.
- YMR008C_folding [cell envelope] → r_3046_2_complex [cytoplasm]. r_3046_2_complex_formation, no gene assigned.
- YMR008C_folding [cell envelope] → r_3047_2_complex [cytoplasm]. r_3047_2_complex_formation, no gene assigned.
- YMR008C_folding [cell envelope] → r_3048_2_complex [cytoplasm]. r_3048_2_complex_formation, no gene assigned.
- YMR008C_folding [cell envelope] → r_3049_2_complex [cytoplasm]. r_3049_2_complex_formation, no gene assigned.
- YMR008C_folding [cell envelope] → r_3050_2_complex [cytoplasm]. r_3050_2_complex_formation, no gene assigned.
- YMR008C_folding [cell envelope] → r_3051_2_complex [cytoplasm]. r_3051_2_complex_formation, no gene assigned.
- YMR008C_folding [cell envelope] → r_3052_2_complex [cytoplasm]. r_3052_2_complex_formation, no gene assigned.
- YMR008C_folding [cell envelope] → r_3053_2_complex [cytoplasm]. r_3053_2_complex_formation, no gene assigned.
- YMR008C_folding [cell envelope] → r_3054_2_complex [cytoplasm]. r_3054_2_complex_formation, no gene assigned.
- YMR008C_folding [cell envelope] → r_3055_2_complex [cytoplasm]. r_3055_2_complex_formation, no gene assigned.
- YMR008C_folding [cell envelope] → r_3056_2_complex [cytoplasm]. r_3056_2_complex_formation, no gene assigned.
- YMR008C_folding [cell envelope] → r_3057_2_complex [cytoplasm]. r_3057_2_complex_formation, no gene assigned.
- 14 H2O [cytoplasm] + 14 ATP [cytoplasm] + YMR011W_translocate_3 [cytoplasm] → 14 H+ [cytoplasm] + 14 phosphate [cytoplasm] + 14 ADP [cytoplasm] + YMR011W [endoplasmic reticulum]. YMR011W_Post_translation_PSTA_sec_BIP_NEFS_complex, no gene assigned.
- 8 Ubiquitin_for_Transfer [cytoplasm] + YMR011W_M9_misf_G5 [endoplasmic reticulum] → 8 Ubiquitin [cytoplasm] + YMR011W_M9_misf_G6 [cytoplasm]. YMR011W_M9_Survaliancecplx formation of misfoled protein_Yos9p_Hrd1p_Hrd3p, no gene assigned.
- YMR011W_M9_misf_G6 [cytoplasm] → 2 N-acetyl-alpha-D-glucosamine 1-phosphate [cytoplasm] + 7 D-mannose [endoplasmic reticulum] + YMR011W_misfolding [cytoplasm]. YMR011W M9 ERAD sec Dsk2p Rad23p Png1p Uba1p complex, no gene assigned.